Lysine biosynthesis - Escherichia coli O157:H7 Sakai (EHEC)
KEGG pathway ecs00300
Organism: Escherichia coli O157:H7 Sakai (EHEC) (Prokaryotes > Bacteria > Enterobacteria > Escherichia)
The steps and any description are KEGG's general ones. This genome's genes are matched to them by orthology.
Class: Metabolism > Amino acid metabolism

Lysine biosynthesis, succinyl-DAP pathway, aspartate => lysine (module M00016, complete in this genome):
(1) L-Aspartate => 4-Phospho-L-aspartate. ATP + L-Aspartate <=> ADP + 4-Phospho-L-aspartate (R00480, EC 2.7.2.4). Catalysed by aspartate kinase: lysC (ECs_5007); bifunctional aspartokinase / homoserine dehydrogenase 1: thrA (ECs_0002); bifunctional aspartokinase / homoserine dehydrogenase 2: metL (ECs_4869).
(2) 4-Phospho-L-aspartate => L-Aspartate 4-semialdehyde. L-Aspartate 4-semialdehyde + Orthophosphate + NADP+ <=> 4-Phospho-L-aspartate + NADPH + H+ (R02291, EC 1.2.1.11). Catalysed by aspartate-semialdehyde dehydrogenase: asd (ECs_4278).
(3) L-Aspartate 4-semialdehyde => (2S,4S)-4-Hydroxy-2,3,4,5-tetrahydrodipicolinate. L-Aspartate 4-semialdehyde + Pyruvate <=> (2S,4S)-4-Hydroxy-2,3,4,5-tetrahydrodipicolinate + H2O (R10147, EC 4.3.3.7). Catalysed by 4-hydroxy-tetrahydrodipicolinate synthase: dapA (ECs_3340).
(4) (2S,4S)-4-Hydroxy-2,3,4,5-tetrahydrodipicolinate => 2,3,4,5-Tetrahydrodipicolinate. 2,3,4,5-Tetrahydrodipicolinate + NAD+ + H2O <=> (2S,4S)-4-Hydroxy-2,3,4,5-tetrahydrodipicolinate + NADH + H+ (R04198, EC 1.17.1.8). Catalysed by 4-hydroxy-tetrahydrodipicolinate reductase: dapB (ECs_0034). Alternatively: 2,3,4,5-Tetrahydrodipicolinate + NADP+ + H2O <=> (2S,4S)-4-Hydroxy-2,3,4,5-tetrahydrodipicolinate + NADPH + H+ (R04199, EC 1.17.1.8). Catalysed by 4-hydroxy-tetrahydrodipicolinate reductase: dapB.
(5) 2,3,4,5-Tetrahydrodipicolinate => N-Succinyl-2-L-amino-6-oxoheptanedioate. Succinyl-CoA + 2,3,4,5-Tetrahydrodipicolinate + H2O <=> CoA + N-Succinyl-2-L-amino-6-oxoheptanedioate (R04365, EC 2.3.1.117). Catalysed by 2,3,4,5-tetrahydropyridine-2,6-dicarboxylate N-succinyltransferase: dapD (ECs_0168).
(6) N-Succinyl-2-L-amino-6-oxoheptanedioate <=> N-Succinyl-LL-2,6-diaminoheptanedioate. N-Succinyl-LL-2,6-diaminoheptanedioate + 2-Oxoglutarate <=> N-Succinyl-2-L-amino-6-oxoheptanedioate + L-Glutamate (R04475, EC 2.6.1.17). Catalysed by acetylornithine/N-succinyldiaminopimelate aminotransferase: argD (ECs_4210).
(7) N-Succinyl-LL-2,6-diaminoheptanedioate => LL-2,6-Diaminoheptanedioate. N-Succinyl-LL-2,6-diaminoheptanedioate + H2O <=> Succinate + LL-2,6-Diaminoheptanedioate (R02734, EC 3.5.1.18). Catalysed by succinyl-diaminopimelate desuccinylase: dapE (ECs_3334).
(8) LL-2,6-Diaminoheptanedioate <=> meso-2,6-Diaminoheptanedioate (R02735, EC 5.1.1.7). Catalysed by diaminopimelate epimerase: dapF (ECs_4739).
(9) meso-2,6-Diaminoheptanedioate => L-Lysine. meso-2,6-Diaminoheptanedioate <=> L-Lysine + CO2 (R00451, EC 4.1.1.20). Catalysed by diaminopimelate decarboxylase: lysA (ECs_3695).

Further reactions:
  meso-2,6-Diaminoheptanedioate => UDP-N-acetylmuramoyl-L-alanyl-gamma-D-glutamyl-meso-2,6-diaminopimelate. ATP + UDP-N-acetylmuramoyl-L-alanyl-D-glutamate + meso-2,6-Diaminoheptanedioate <=> ADP + Orthophosphate + UDP-N-acetylmuramoyl-L-alanyl-gamma-D-glutamyl-meso-2,6-diaminopimelate (R02788, EC 6.3.2.13). Catalysed by UDP-N-acetylmuramoyl-L-alanyl-D-glutamate--2,6-diaminopimelate ligase: murE (ECs_0089).
  UDP-N-acetylmuramoyl-L-alanyl-gamma-D-glutamyl-meso-2,6-diaminopimelate => UDP-N-acetylmuramoyl-L-alanyl-D-glutamyl-6-carboxy-L-lysyl-D-alanyl-D-alanine. ATP + UDP-N-acetylmuramoyl-L-alanyl-gamma-D-glutamyl-meso-2,6-diaminopimelate + D-Alanyl-D-alanine <=> ADP + Orthophosphate + UDP-N-acetylmuramoyl-L-alanyl-D-glutamyl-6-carboxy-L-lysyl-D-alanyl-D-alanine (R04617, EC 6.3.2.10). Catalysed by UDP-N-acetylmuramoyl-tripeptide--D-alanyl-D-alanine ligase: murF (ECs_0090).
  L-Homoserine <=> L-Aspartate 4-semialdehyde. L-Homoserine + NAD+ <=> L-Aspartate 4-semialdehyde + NADH + H+ (R01773, EC 1.1.1.3). Catalysed by bifunctional aspartokinase / homoserine dehydrogenase 1: thrA; bifunctional aspartokinase / homoserine dehydrogenase 2: metL.
  L-Homoserine <=> L-Aspartate 4-semialdehyde. L-Homoserine + NADP+ <=> L-Aspartate 4-semialdehyde + NADPH + H+ (R01775, EC 1.1.1.3). Catalysed by bifunctional aspartokinase / homoserine dehydrogenase 1: thrA; bifunctional aspartokinase / homoserine dehydrogenase 2: metL.

Compounds on the reference map, across all species:
Acetyl-CoA; 2-Oxoglutarate; L-Lysine; L-Aspartate; L-Homoserine; 2-Oxoadipate; L-Aspartate 4-semialdehyde; N6-(L-1,3-Dicarboxypropyl)-L-lysine; LL-2,6-Diaminoheptanedioate; meso-2,6-Diaminoheptanedioate; L-2-Aminoadipate; (R)-2-Hydroxybutane-1,2,4-tricarboxylate; 4-Phospho-L-aspartate; L-2-Amino-6-oxoheptanedioate; 2,3,4,5-Tetrahydrodipicolinate; (Z)-But-1-ene-1,2,4-tricarboxylate; L-2-Aminoadipate 6-semialdehyde; N6-Acetyl-LL-2,6-diaminoheptanedioate; N-Succinyl-LL-2,6-diaminoheptanedioate; N-Succinyl-2-L-amino-6-oxoheptanedioate; UDP-N-acetylmuramoyl-L-alanyl-gamma-D-glutamyl-meso-2,6-diaminopimelate; UDP-N-acetylmuramoyl-L-alanyl-D-glutamyl-6-carboxy-L-lysyl-D-alanyl-D-alanine; alpha-Aminoadipoyl-S-acyl enzyme; N-Acetyl-L-2-amino-6-oxopimelate; L-2-Aminoadipate adenylate; Homoisocitrate; L-Pyrrolysine; LysW-gamma-L-alpha-aminoadipate; LysW-gamma-L-alpha-aminoadipyl 6-phosphate; LysW-gamma-L-alpha-aminoadipate 6-semialdehyde; LysW-gamma-L-lysine; (2S,4S)-4-Hydroxy-2,3,4,5-tetrahydrodipicolinate; (2R,3R)-3-Methylornithine; (2R,3R)-3-Methylornithinyl-N6-lysine; (2R,3R)-3-Methylglutamyl-5-semialdehyde-N6-lysine

Modules complete in this genome:
  Lysine biosynthesis, succinyl-DAP pathway, aspartate => lysine (M00016)

Related pathways:
  Glycolysis / Gluconeogenesis; Citrate cycle (TCA cycle); Alanine, aspartate and glutamate metabolism; Glycine, serine and threonine metabolism; Lysine degradation; Peptidoglycan biosynthesis; Pyruvate metabolism
